One subsystem of blankName (saracardoso/Metabolic_Models), a genome-scale metabolic model of Homo sapiens: 4034 reactions and 586 genes (part 5 of 20).

reaction | equation | compartment | EC | gene rule | PMID
MAR05518 | asparagine [cytosol] + methionine [extracellular] => asparagine [extracellular] + methionine [cytosol] | several | - | SLC7A5 | 14770309, 14770310 Closed in the default model.
MAR05754 | asparagine [extracellular] + glutamine [cytosol] + Na+ [extracellular] => asparagine [cytosol] + glutamine [extracellular] + Na+ [cytosol] | several | - | SLC7A6 or SLC1A5 | 14770309, 14770310
MAR05545 | asparagine [cytosol] + tyrosine [extracellular] => asparagine [extracellular] + tyrosine [cytosol] | several | - | SLC7A5 | 14770309, 14770310 Closed in the default model.
MAR05755 | asparagine [extracellular] + Na+ [extracellular] + serine [cytosol] => asparagine [cytosol] + Na+ [cytosol] + serine [extracellular] | several | - | SLC7A6 or SLC1A5 | 14770309, 14770310
MAR05558 | asparagine [cytosol] + leucine [extracellular] => asparagine [extracellular] + leucine [cytosol] | several | - | SLC7A5 | 14770309, 14770310 Closed in the default model.
MAR05756 | asparagine [extracellular] + methionine [cytosol] + Na+ [extracellular] => asparagine [cytosol] + methionine [extracellular] + Na+ [cytosol] | several | - | SLC7A6 | 14770309, 14770310
MAR05563 | asparagine [cytosol] + proline [extracellular] => asparagine [extracellular] + proline [cytosol] | several | - | SLC7A5 | 14770309, 14770310 Closed in the default model.
MAR05757 | asparagine [extracellular] + Na+ [extracellular] + tryptophan [cytosol] => asparagine [cytosol] + Na+ [cytosol] + tryptophan [extracellular] | several | - | SLC7A6 | 14770309, 14770310
MAR05568 | asparagine [cytosol] + valine [extracellular] => asparagine [extracellular] + valine [cytosol] | several | - | SLC7A5 | 14770309, 14770310 Closed in the default model.
MAR05758 | asparagine [extracellular] + Na+ [extracellular] + phenylalanine [cytosol] => asparagine [cytosol] + Na+ [cytosol] + phenylalanine [extracellular] | several | - | SLC7A6 | 14770309, 14770310
MAR05569 | asparagine [cytosol] + threonine [extracellular] => asparagine [extracellular] + threonine [cytosol] | several | - | SLC7A5 | 14770309, 14770310 Closed in the default model.
MAR05759 | asparagine [extracellular] + Na+ [extracellular] + tyrosine [cytosol] => asparagine [cytosol] + Na+ [cytosol] + tyrosine [extracellular] | several | - | SLC7A6 | 14770309, 14770310
MAR05570 | asparagine [cytosol] + homoserine [extracellular] => asparagine [extracellular] + homoserine [cytosol] | several | - | SLC7A5 | 14770309, 14770310 Closed in the default model.
MAR05760 | asparagine [extracellular] + cysteine [cytosol] + Na+ [extracellular] => asparagine [cytosol] + cysteine [extracellular] + Na+ [cytosol] | several | - | SLC7A6 or SLC1A5 | 14770309, 14770310
MAR05571 | asparagine [cytosol] + isoleucine [extracellular] => asparagine [extracellular] + isoleucine [cytosol] | several | - | SLC7A5 | 14770309, 14770310 Closed in the default model.
MAR05761 | asparagine [extracellular] + leucine [cytosol] + Na+ [extracellular] => asparagine [cytosol] + leucine [extracellular] + Na+ [cytosol] | several | - | SLC7A6 | 14770309, 14770310
MAR05597 | asparagine [cytosol] + glycine [extracellular] + Na+ [extracellular] => asparagine [extracellular] + glycine [cytosol] + Na+ [cytosol] | several | - | SLC7A6 or SLC7A5 | 14770309, 14770310
MAR05762 | asparagine [extracellular] + Na+ [extracellular] + proline [cytosol] => asparagine [cytosol] + Na+ [cytosol] + proline [extracellular] | several | - | SLC7A6 | 14770309, 14770310
MAR05627 | asparagine [cytosol] + glutamine [extracellular] + Na+ [extracellular] => asparagine [extracellular] + glutamine [cytosol] + Na+ [cytosol] | several | - | SLC7A6 or SLC1A5 | 14770309, 14770310
MAR05763 | asparagine [extracellular] + Na+ [extracellular] + valine [cytosol] => asparagine [cytosol] + Na+ [cytosol] + valine [extracellular] | several | - | SLC7A6 | 14770309, 14770310
MAR05642 | asparagine [cytosol] + Na+ [extracellular] + serine [extracellular] => asparagine [extracellular] + Na+ [cytosol] + serine [cytosol] | several | - | SLC7A6 or SLC1A5 | 14770309, 14770310
MAR05764 | asparagine [extracellular] + Na+ [extracellular] + threonine [cytosol] => asparagine [cytosol] + Na+ [cytosol] + threonine [extracellular] | several | - | SLC7A6 or SLC1A5 | 14770309, 14770310
MAR05657 | asparagine [cytosol] + methionine [extracellular] + Na+ [extracellular] => asparagine [extracellular] + methionine [cytosol] + Na+ [cytosol] | several | - | SLC7A6 or SLC7A5 | 14770309, 14770310
MAR05765 | asparagine [extracellular] + homoserine [cytosol] + Na+ [extracellular] => asparagine [cytosol] + homoserine [extracellular] + Na+ [cytosol] | several | - | SLC7A6 | 14770309, 14770310
MAR05672 | asparagine [cytosol] + Na+ [extracellular] + tryptophan [extracellular] => asparagine [extracellular] + Na+ [cytosol] + tryptophan [cytosol] | several | - | SLC7A6 or SLC7A5 | 14770309, 14770310
MAR05766 | asparagine [extracellular] + isoleucine [cytosol] + Na+ [extracellular] => asparagine [cytosol] + isoleucine [extracellular] + Na+ [cytosol] | several | - | SLC7A6 | 14770309, 14770310
MAR05687 | asparagine [cytosol] + Na+ [extracellular] + phenylalanine [extracellular] => asparagine [extracellular] + Na+ [cytosol] + phenylalanine [cytosol] | several | - | SLC7A6 | 14770309, 14770310
MAR05882 | asparagine [extracellular] + lysine [cytosol] + Na+ [extracellular] => asparagine [cytosol] + lysine [extracellular] + Na+ [cytosol] | several | - | SLC7A6 | 14770309, 14770310
MAR05702 | asparagine [cytosol] + Na+ [extracellular] + tyrosine [extracellular] => asparagine [extracellular] + Na+ [cytosol] + tyrosine [cytosol] | several | - | SLC7A6 | 14770309, 14770310
MAR05883 | arginine [cytosol] + asparagine [extracellular] + Na+ [extracellular] => arginine [extracellular] + asparagine [cytosol] + Na+ [cytosol] | several | - | SLC7A6 | 14770309, 14770310
MAR05068 | arginine [extracellular] => arginine [cytosol] | several | - | SLC7A2 or SLC38A4 or SLC7A1 or SLC7A3 | 17466261, 7718542, 10049700, 10072483, 10391915, 10574970, 11004451, 11311135, 11389679, 11557028, 11564694, 11742812, 11827462, 12117417, 12824232, 14574404, 14770310, 7690540, 9751058, 9759917, 12883891, 16288981, 1904693, 4424190, 6432599, 9868191, 15465786, 16082501 Closed in the default model.
MAR05578 | arginine [cytosol] + lysine [extracellular] <=> arginine [extracellular] + lysine [cytosol] | several | - | SLC7A6 or SLC7A5 or SLC3A2 | 14770309, 14770310
MAR05582 | arginine [cytosol] + ornithine [extracellular] <=> arginine [extracellular] + ornithine [cytosol] | several | - | SLC7A6 or SLC7A5 | 14770309, 14770310
MAR05583 | arginine [cytosol] + histidine [extracellular] <=> arginine [extracellular] + histidine [cytosol] | several | - | SLC7A6 or SLC7A5 | 14770309, 14770310
MAR05584 | arginine [cytosol] + citrulline [extracellular] <=> arginine [extracellular] + citrulline [cytosol] | several | - | SLC7A6 or SLC7A5 | 14770309, 14770310
MAR05923 | arginine [extracellular] + glycine [cytosol] => arginine [cytosol] + glycine [extracellular] | several | - | SLC7A9 and SLC7A6 and SLC3A1 | 14770309, 14770310 Closed in the default model.
MAR05828 | arginine [cytosol] + glycine [extracellular] + Na+ [extracellular] => arginine [extracellular] + glycine [cytosol] + Na+ [cytosol] | several | - | SLC7A6 | 14770309, 14770310
MAR05924 | alanine [cytosol] + arginine [extracellular] => alanine [extracellular] + arginine [cytosol] | several | - | SLC7A9 and SLC7A6 and SLC3A1 | 14770309, 14770310 Closed in the default model.
MAR05838 | arginine [cytosol] + glutamine [extracellular] + Na+ [extracellular] => arginine [extracellular] + glutamine [cytosol] + Na+ [cytosol] | several | - | SLC7A6 | 14770309, 14770310
MAR05925 | arginine [extracellular] + glutamine [cytosol] => arginine [cytosol] + glutamine [extracellular] | several | - | SLC7A9 and SLC7A6 and SLC3A1 | 14770309, 14770310 Closed in the default model.
MAR05843 | arginine [cytosol] + Na+ [extracellular] + serine [extracellular] => arginine [extracellular] + Na+ [cytosol] + serine [cytosol] | several | - | SLC7A6 | 14770309, 14770310
MAR05926 | arginine [extracellular] + serine [cytosol] => arginine [cytosol] + serine [extracellular] | several | - | SLC7A9 and SLC7A6 and SLC3A1 | 14770309, 14770310 Closed in the default model.
MAR05848 | arginine [cytosol] + methionine [extracellular] + Na+ [extracellular] => arginine [extracellular] + methionine [cytosol] + Na+ [cytosol] | several | - | SLC7A6 | 14770309, 14770310
MAR05927 | arginine [extracellular] + methionine [cytosol] => arginine [cytosol] + methionine [extracellular] | several | - | SLC7A9 and SLC7A6 and SLC3A1 | 14770309, 14770310 Closed in the default model.
MAR05853 | arginine [cytosol] + Na+ [extracellular] + tryptophan [extracellular] => arginine [extracellular] + Na+ [cytosol] + tryptophan [cytosol] | several | - | SLC7A6 | 14770309, 14770310
MAR05928 | arginine [extracellular] + tryptophan [cytosol] => arginine [cytosol] + tryptophan [extracellular] | several | - | SLC7A9 and SLC7A6 and SLC3A1 | 14770309, 14770310 Closed in the default model.
MAR05858 | arginine [cytosol] + Na+ [extracellular] + phenylalanine [extracellular] => arginine [extracellular] + Na+ [cytosol] + phenylalanine [cytosol] | several | - | SLC7A6 | 14770309, 14770310
MAR05929 | arginine [extracellular] + phenylalanine [cytosol] => arginine [cytosol] + phenylalanine [extracellular] | several | - | SLC7A9 and SLC7A6 and SLC3A1 | 14770309, 14770310 Closed in the default model.
MAR05863 | arginine [cytosol] + Na+ [extracellular] + tyrosine [extracellular] => arginine [extracellular] + Na+ [cytosol] + tyrosine [cytosol] | several | - | SLC7A6 | 14770309, 14770310
MAR05930 | arginine [extracellular] + tyrosine [cytosol] => arginine [cytosol] + tyrosine [extracellular] | several | - | SLC7A9 and SLC7A6 and SLC3A1 | 14770309, 14770310 Closed in the default model.
MAR05868 | arginine [cytosol] + cysteine [extracellular] + Na+ [extracellular] => arginine [extracellular] + cysteine [cytosol] + Na+ [cytosol] | several | - | SLC7A6 | 14770309, 14770310
MAR05931 | arginine [extracellular] + cysteine [cytosol] => arginine [cytosol] + cysteine [extracellular] | several | - | SLC7A9 and SLC7A6 and SLC3A1 | 14770309, 14770310 Closed in the default model.
MAR05873 | arginine [cytosol] + leucine [extracellular] + Na+ [extracellular] => arginine [extracellular] + leucine [cytosol] + Na+ [cytosol] | several | - | SLC7A6 or SLC7A7 or SLC3A2 | 14770309, 14770310 Closed in the default model.
MAR05932 | arginine [extracellular] + leucine [cytosol] => arginine [cytosol] + leucine [extracellular] | several | - | SLC7A9 and SLC7A6 and SLC3A1 | 14770309, 14770310 Closed in the default model.
MAR05878 | arginine [cytosol] + Na+ [extracellular] + proline [extracellular] => arginine [extracellular] + Na+ [cytosol] + proline [cytosol] | several | - | SLC7A6 | 14770309, 14770310
MAR05933 | arginine [extracellular] + proline [cytosol] => arginine [cytosol] + proline [extracellular] | several | - | SLC7A9 and SLC7A6 and SLC3A1 | 14770309, 14770310 Closed in the default model.
MAR05888 | arginine [cytosol] + Na+ [extracellular] + valine [extracellular] => arginine [extracellular] + Na+ [cytosol] + valine [cytosol] | several | - | SLC7A6 | 14770309, 14770310
MAR05934 | arginine [extracellular] + asparagine [cytosol] => arginine [cytosol] + asparagine [extracellular] | several | - | SLC7A9 and SLC7A6 and SLC3A1 | 14770309, 14770310 Closed in the default model.
MAR05893 | arginine [cytosol] + Na+ [extracellular] + threonine [extracellular] => arginine [extracellular] + Na+ [cytosol] + threonine [cytosol] | several | - | SLC7A6 | 14770309, 14770310
MAR05935 | arginine [extracellular] + valine [cytosol] => arginine [cytosol] + valine [extracellular] | several | - | SLC7A9 and SLC7A6 and SLC3A1 | 14770309, 14770310 Closed in the default model.
MAR05898 | arginine [cytosol] + homoserine [extracellular] + Na+ [extracellular] => arginine [extracellular] + homoserine [cytosol] + Na+ [cytosol] | several | - | SLC7A6 | 14770309, 14770310
MAR05936 | arginine [extracellular] + threonine [cytosol] => arginine [cytosol] + threonine [extracellular] | several | - | SLC7A9 and SLC7A6 and SLC3A1 | 14770309, 14770310 Closed in the default model.
MAR05903 | arginine [cytosol] + isoleucine [extracellular] + Na+ [extracellular] => arginine [extracellular] + isoleucine [cytosol] + Na+ [cytosol] | several | - | SLC7A6 | 14770309, 14770310
MAR05937 | arginine [extracellular] + homoserine [cytosol] => arginine [cytosol] + homoserine [extracellular] | several | - | SLC7A9 and SLC7A6 and SLC3A1 | 14770309, 14770310 Closed in the default model.
MAR06299 | arginine [cytosol] + lysine [mitochondria] + H+ [inner mitochondria] => arginine [mitochondria] + H+ [mitochondria] + lysine [cytosol] | several | - | SLC25A2 | 14598172 Closed in the default model.
MAR06300 | arginine [mitochondria] + lysine [cytosol] + H+ [inner mitochondria] => arginine [cytosol] + H+ [mitochondria] + lysine [mitochondria] | several | - | SLC25A2 | 14598172 Closed in the default model.
MAR06308 | arginine [cytosol] + ornithine [mitochondria] + H+ [inner mitochondria] => arginine [mitochondria] + H+ [mitochondria] + ornithine [cytosol] | several | - | SLC25A15 or SLC25A2 | 14598172 Closed in the default model.
MAR06307 | arginine [mitochondria] + ornithine [cytosol] + H+ [inner mitochondria] => arginine [cytosol] + H+ [mitochondria] + ornithine [mitochondria] | several | - | SLC25A15 or SLC25A2 | 14598172 Closed in the default model.
MAR06310 | arginine [cytosol] + histidine [mitochondria] + H+ [inner mitochondria] => arginine [mitochondria] + H+ [mitochondria] + histidine [cytosol] | several | - | SLC25A2 | 14598172 Closed in the default model.
MAR06309 | arginine [mitochondria] + H+ [cytosol] + histidine [cytosol] => arginine [cytosol] + H+ [mitochondria] + histidine [mitochondria] | several | - | SLC25A2 | 14598172 Closed in the default model.
MAR06312 | arginine [cytosol] + citrulline [mitochondria] + H+ [inner mitochondria] => arginine [mitochondria] + citrulline [cytosol] + H+ [mitochondria] | several | - | SLC25A2 | 14598172
MAR06311 | arginine [mitochondria] + citrulline [cytosol] + H+ [cytosol] => arginine [cytosol] + citrulline [mitochondria] + H+ [mitochondria] | several | - | SLC25A2 | 14598172 Closed in the default model.
MAR06323 | arginine [cytosol] + H+ [inner mitochondria] => arginine [mitochondria] + H+ [mitochondria] | several | - | SLC25A15 or SLC25A2 | 14598172, 18406340 Closed in the default model.
MAR06324 | arginine [mitochondria] + H+ [cytosol] => arginine [cytosol] + H+ [mitochondria] | several | - | SLC25A15 or SLC25A2 | 14598172, 8132483 Closed in the default model.
Arginine Mitochondrial Transport via Ornithine Carrier | arginine [cytosol] + H+ [mitochondria] => arginine [mitochondria] + H+ [cytosol] | several | 4.3.2.1 | SLC25A15 or SLC25A2 | 14598172 Closed in the default model.
Transport of Glutamine by Y+Lat1 Or Y+Lat2 with Symporter of H | arginine [cytosol] + glutamine [extracellular] + H+ [extracellular] => arginine [extracellular] + glutamine [cytosol] + H+ [cytosol] | several | - | (SLC7A6 and SLC3A2) or (SLC7A7 and SLC3A2) | 11546643, 18195088
MAR05938 | arginine [extracellular] + isoleucine [cytosol] => arginine [cytosol] + isoleucine [extracellular] | several | - | SLC7A9 and SLC7A6 and SLC3A1 | 14770309, 14770310 Closed in the default model.
Transport of L-Histidine by Y+Lat1 Or Y+Lat2 Transporters | arginine [cytosol] + histidine [extracellular] + Na+ [extracellular] => arginine [extracellular] + histidine [cytosol] + Na+ [cytosol] | several | - | (SLC7A6 and SLC3A2) or (SLC7A7 and SLC3A2) | 11546643, 18195088
MAR08629 | arginine [extracellular] + Na+ [extracellular] => arginine [cytosol] + Na+ [cytosol] | several | - | SLC6A14 | - Closed in the default model.
Transport of Histidine by Y+Lat1 Or Y+Lat2 with Symporter of H | arginine [cytosol] + H+ [extracellular] + histidine [extracellular] => arginine [extracellular] + H+ [cytosol] + histidine [cytosol] | several | - | (SLC7A6 and SLC3A2) or (SLC7A7 and SLC3A2) | 11546643, 18195088
MAR09592 | arginine [extracellular] + chloride [extracellular] + 2 Na+ [extracellular] => arginine [cytosol] + chloride [cytosol] + 2 Na+ [cytosol] | several | - | SLC6A9 or SLC6A14 | - Closed in the default model.
Transport of Leucine by Y+Lat1 Or Y+Lat2 with Symporter of H | arginine [cytosol] + H+ [extracellular] + leucine [extracellular] => arginine [extracellular] + H+ [cytosol] + leucine [cytosol] | several | - | (SLC7A6 and SLC3A2) or (SLC7A7 and SLC3A2) | 11546643, 18195088
Arginine Transport by B0At3 | arginine [extracellular] + chloride [extracellular] + Na+ [extracellular] => arginine [cytosol] + chloride [cytosol] + Na+ [cytosol] | several | - | CLTRN and SLC6A18 | - Closed in the default model.
Transport of Methionine by Y+Lat1 Or Y+Lat2 with Symporter of H | arginine [cytosol] + H+ [extracellular] + methionine [extracellular] => arginine [extracellular] + H+ [cytosol] + methionine [cytosol] | several | - | (SLC7A6 and SLC3A2) or (SLC7A7 and SLC3A2) | 11546643, 18195088
Putrescine Export via Putrescine/Arginine Exchanger | arginine [extracellular] + putrescine [cytosol] => arginine [cytosol] + putrescine [extracellular] | several | 3.6.3.44 | SLC7A7 and SLC3A2 | -
Transport of Phenylalanine by Y+Lat1 Or Y+Lat2 with Symport of H | arginine [cytosol] + H+ [extracellular] + phenylalanine [extracellular] => arginine [extracellular] + H+ [cytosol] + phenylalanine [cytosol] | several | - | (SLC7A6 and SLC3A2) or (SLC7A7 and SLC3A2) | 11546643, 18195088
Transport by Y+Lat-2 into Extracellular Space | arginine [extracellular] + N1-acetylspermidine [cytosol] => arginine [cytosol] + N1-acetylspermidine [extracellular] | several | - | SLC7A6 and SLC3A2 | 18660501
MAR05082 | phenylalanine [cytosol] => phenylalanine [extracellular] | several | - | (SLC7A8 and SLC3A2) or SLC7A2 or SLC7A5 or SLC16A10 or SLC36A1 or SLC7A1 or SLC43A1 or SLC7A7 or SLC7A3 or SLC43A2 | 12930836, 16288981, 911815, 10049700, 10574970, 11389679, 11557028, 11564694, 12824232, 14574404 Closed in the default model.
MAR05319 | Na+ [extracellular] + phenylalanine [extracellular] => Na+ [cytosol] + phenylalanine [cytosol] | several | - | SLC7A2 or SLC38A1 or SLC38A2 or SLC38A4 or SLC7A1 or SLC7A3 or SLC6A19 or SLC6A14 | - Closed in the default model.
MAR05502 | phenylalanine [cytosol] + serine [extracellular] => phenylalanine [extracellular] + serine [cytosol] | several | - | SLC7A5 | 14770309, 14770310 Closed in the default model.
MAR05463 | glycine [cytosol] + phenylalanine [extracellular] => glycine [extracellular] + phenylalanine [cytosol] | several | - | SLC7A5 | 14770309, 14770310 Closed in the default model.
MAR05588 | glutamine [cytosol] + glycine [extracellular] + Na+ [extracellular] => glutamine [extracellular] + glycine [cytosol] + Na+ [cytosol] | several | - | SLC7A6 or SLC7A5 | 14770309, 14770310
MAR05617 | glutamine [extracellular] + glycine [cytosol] + Na+ [extracellular] => glutamine [cytosol] + glycine [extracellular] + Na+ [cytosol] | several | - | SLC7A6 or SLC7A5 | 14770309, 14770310
MAR05488 | glutamine [cytosol] + methionine [extracellular] => glutamine [extracellular] + methionine [cytosol] | several | - | SLC7A5 | 14770309, 14770310 Closed in the default model.
MAR05619 | glutamine [extracellular] + Na+ [extracellular] + serine [cytosol] => glutamine [cytosol] + Na+ [cytosol] + serine [extracellular] | several | - | SLC7A6 or SLC1A5 | 14770309, 14770310
MAR05489 | glutamine [cytosol] + tryptophan [extracellular] => glutamine [extracellular] + tryptophan [cytosol] | several | - | SLC7A5 | 14770309, 14770310 Closed in the default model.
MAR05620 | glutamine [extracellular] + methionine [cytosol] + Na+ [extracellular] => glutamine [cytosol] + methionine [extracellular] + Na+ [cytosol] | several | - | SLC7A6 or SLC7A5 | 14770309, 14770310
MAR05490 | glutamine [cytosol] + phenylalanine [extracellular] => glutamine [extracellular] + phenylalanine [cytosol] | several | - | SLC7A5 | 14770309, 14770310 Closed in the default model.
MAR05621 | glutamine [extracellular] + Na+ [extracellular] + tryptophan [cytosol] => glutamine [cytosol] + Na+ [cytosol] + tryptophan [extracellular] | several | - | SLC7A6 or SLC7A5 | 14770309, 14770310
MAR05491 | glutamine [cytosol] + tyrosine [extracellular] => glutamine [extracellular] + tyrosine [cytosol] | several | - | SLC7A5 | 14770309, 14770310 Closed in the default model.
MAR05622 | glutamine [extracellular] + Na+ [extracellular] + phenylalanine [cytosol] => glutamine [cytosol] + Na+ [cytosol] + phenylalanine [extracellular] | several | - | SLC7A6 or SLC7A5 | 14770309, 14770310
MAR05493 | glutamine [cytosol] + leucine [extracellular] => glutamine [extracellular] + leucine [cytosol] | several | - | SLC7A5 | 14770309, 14770310 Closed in the default model.
MAR05623 | glutamine [extracellular] + Na+ [extracellular] + tyrosine [cytosol] => glutamine [cytosol] + Na+ [cytosol] + tyrosine [extracellular] | several | - | SLC7A6 or SLC7A5 | 14770309, 14770310
MAR05494 | glutamine [cytosol] + proline [extracellular] => glutamine [extracellular] + proline [cytosol] | several | - | SLC7A5 | 14770309, 14770310 Closed in the default model.
MAR05624 | cysteine [cytosol] + glutamine [extracellular] + Na+ [extracellular] => cysteine [extracellular] + glutamine [cytosol] + Na+ [cytosol] | several | - | SLC7A6 or SLC1A5 | 14770309, 14770310
MAR05707 | cysteine [extracellular] + glycine [cytosol] + Na+ [extracellular] => cysteine [cytosol] + glycine [extracellular] + Na+ [cytosol] | several | - | SLC7A6 | 14770309, 14770310
MAR05515 | cysteine [cytosol] + methionine [extracellular] => cysteine [extracellular] + methionine [cytosol] | several | - | SLC7A5 | 14770309, 14770310 Closed in the default model.
MAR05709 | cysteine [extracellular] + glutamine [cytosol] + Na+ [extracellular] => cysteine [cytosol] + glutamine [extracellular] + Na+ [cytosol] | several | - | SLC7A6 or SLC1A5 or SLC1A4 | 14770309, 14770310
MAR05525 | cysteine [cytosol] + tryptophan [extracellular] => cysteine [extracellular] + tryptophan [cytosol] | several | - | SLC7A5 | 14770309, 14770310 Closed in the default model.
MAR05710 | cysteine [extracellular] + Na+ [extracellular] + serine [cytosol] => cysteine [cytosol] + Na+ [cytosol] + serine [extracellular] | several | - | SLC7A6 or SLC1A5 or SLC1A4 | 14770309, 14770310
MAR05542 | cysteine [cytosol] + tyrosine [extracellular] => cysteine [extracellular] + tyrosine [cytosol] | several | - | SLC7A5 | 14770309, 14770310 Closed in the default model.
MAR05711 | cysteine [extracellular] + methionine [cytosol] + Na+ [extracellular] => cysteine [cytosol] + methionine [extracellular] + Na+ [cytosol] | several | - | SLC7A6 | 14770309, 14770310
MAR05551 | cysteine [cytosol] + proline [extracellular] => cysteine [extracellular] + proline [cytosol] | several | - | SLC7A5 | 14770309, 14770310 Closed in the default model.
MAR05712 | cysteine [extracellular] + Na+ [extracellular] + tryptophan [cytosol] => cysteine [cytosol] + Na+ [cytosol] + tryptophan [extracellular] | several | - | SLC7A6 | 14770309, 14770310
MAR05553 | cysteine [cytosol] + valine [extracellular] => cysteine [extracellular] + valine [cytosol] | several | - | SLC7A5 | 14770309, 14770310 Closed in the default model.
MAR05713 | cysteine [extracellular] + Na+ [extracellular] + phenylalanine [cytosol] => cysteine [cytosol] + Na+ [cytosol] + phenylalanine [extracellular] | several | - | SLC7A6 | 14770309, 14770310
MAR05554 | cysteine [cytosol] + threonine [extracellular] => cysteine [extracellular] + threonine [cytosol] | several | - | SLC7A5 | 14770309, 14770310 Closed in the default model.
MAR05714 | cysteine [extracellular] + Na+ [extracellular] + tyrosine [cytosol] => cysteine [cytosol] + Na+ [cytosol] + tyrosine [extracellular] | several | - | SLC7A6 | 14770309, 14770310
MAR05555 | cysteine [cytosol] + homoserine [extracellular] => cysteine [extracellular] + homoserine [cytosol] | several | - | SLC7A5 | 14770309, 14770310 Closed in the default model.
MAR05715 | cysteine [extracellular] + leucine [cytosol] + Na+ [extracellular] => cysteine [cytosol] + leucine [extracellular] + Na+ [cytosol] | several | - | SLC7A6 | 14770309, 14770310
MAR05556 | cysteine [cytosol] + isoleucine [extracellular] => cysteine [extracellular] + isoleucine [cytosol] | several | - | SLC7A5 | 14770309, 14770310 Closed in the default model.
MAR05716 | cysteine [extracellular] + Na+ [extracellular] + proline [cytosol] => cysteine [cytosol] + Na+ [cytosol] + proline [extracellular] | several | - | SLC7A6 | 14770309, 14770310
MAR05594 | cysteine [cytosol] + glycine [extracellular] + Na+ [extracellular] => cysteine [extracellular] + glycine [cytosol] + Na+ [cytosol] | several | - | SLC7A6 or SLC7A5 | 14770309, 14770310
MAR05717 | asparagine [cytosol] + cysteine [extracellular] + Na+ [extracellular] => asparagine [extracellular] + cysteine [cytosol] + Na+ [cytosol] | several | - | SLC7A6 or SLC1A5 or SLC1A4 | 14770309, 14770310
MAR05884 | asparagine [extracellular] + Na+ [extracellular] + ornithine [cytosol] => asparagine [cytosol] + Na+ [cytosol] + ornithine [extracellular] | several | - | SLC7A6 | 14770309, 14770310
MAR05732 | asparagine [cytosol] + leucine [extracellular] + Na+ [extracellular] => asparagine [extracellular] + leucine [cytosol] + Na+ [cytosol] | several | - | SLC7A6 | 14770309, 14770310
MAR05885 | asparagine [extracellular] + histidine [cytosol] + Na+ [extracellular] => asparagine [cytosol] + histidine [extracellular] + Na+ [cytosol] | several | - | SLC7A6 | 14770309, 14770310
MAR05747 | asparagine [cytosol] + Na+ [extracellular] + proline [extracellular] => asparagine [extracellular] + Na+ [cytosol] + proline [cytosol] | several | - | SLC7A6 | 14770309, 14770310
MAR05886 | asparagine [extracellular] + citrulline [cytosol] + Na+ [extracellular] => asparagine [cytosol] + citrulline [extracellular] + Na+ [cytosol] | several | - | SLC7A6 | 14770309, 14770310
MAR05778 | asparagine [cytosol] + Na+ [extracellular] + valine [extracellular] => asparagine [extracellular] + Na+ [cytosol] + valine [cytosol] | several | - | SLC7A6 | 14770309, 14770310
MAR06382 | asparagine [extracellular] + H+ [cytosol] + Na+ [extracellular] => asparagine [cytosol] + H+ [extracellular] + Na+ [cytosol] | several | - | SLC38A5 or SLC38A1 or SLC38A2 or SLC38A4 or SLC6A14 | 12845534 Closed in the default model.
MAR05793 | asparagine [cytosol] + Na+ [extracellular] + threonine [extracellular] => asparagine [extracellular] + Na+ [cytosol] + threonine [cytosol] | several | - | SLC7A6 or SLC1A5 | 14770309, 14770310
Transport of L-Asparagine by Atb0 Transporter | asparagine [extracellular] + chloride [extracellular] + 2 Na+ [extracellular] => asparagine [cytosol] + chloride [cytosol] + 2 Na+ [cytosol] | several | - | SLC6A14 | 18195088 Closed in the default model.
MAR05808 | asparagine [cytosol] + homoserine [extracellular] + Na+ [extracellular] => asparagine [extracellular] + homoserine [cytosol] + Na+ [cytosol] | several | - | SLC7A6 | 14770309, 14770310
Asparagine Transport by B0At3 | asparagine [extracellular] + chloride [extracellular] + Na+ [extracellular] => asparagine [cytosol] + chloride [cytosol] + Na+ [cytosol] | several | - | CLTRN and SLC6A18 | - Closed in the default model.
MAR05823 | asparagine [cytosol] + isoleucine [extracellular] + Na+ [extracellular] => asparagine [extracellular] + isoleucine [cytosol] + Na+ [cytosol] | several | - | SLC7A6 | 14770309, 14770310
MAR05092 | isoleucine [cytosol] => isoleucine [extracellular] | several | - | (SLC7A8 and SLC3A2) or SLC7A2 or SLC7A5 or SLC36A1 or SLC7A1 or SLC43A1 or SLC7A7 or SLC7A3 or SLC43A2 | 12930836, 16288981, 911815, 10049700, 10574970, 11389679, 11557028, 11564694, 12824232, 14574404 Closed in the default model.
MAR05316 | isoleucine [extracellular] + Na+ [extracellular] => isoleucine [cytosol] + Na+ [cytosol] | several | - | SLC6A15 or SLC6A19 or SLC6A14 | 12930836, 17322374 Closed in the default model.
MAR05511 | isoleucine [cytosol] + serine [extracellular] => isoleucine [extracellular] + serine [cytosol] | several | - | SLC7A5 | 14770309, 14770310 Closed in the default model.
MAR05472 | glycine [cytosol] + isoleucine [extracellular] => glycine [extracellular] + isoleucine [cytosol] | several | - | SLC7A5 | 14770309, 14770310 Closed in the default model.
MAR05589 | glycine [extracellular] + Na+ [extracellular] + serine [cytosol] => glycine [cytosol] + Na+ [cytosol] + serine [extracellular] | several | - | SLC7A6 or SLC7A5 | 14770309, 14770310
MAR05462 | glycine [cytosol] + tryptophan [extracellular] => glycine [extracellular] + tryptophan [cytosol] | several | - | SLC7A5 | 14770309, 14770310 Closed in the default model.
MAR05590 | glycine [extracellular] + methionine [cytosol] + Na+ [extracellular] => glycine [cytosol] + methionine [extracellular] + Na+ [cytosol] | several | - | SLC7A6 or SLC7A5 | 14770309, 14770310
MAR05464 | glycine [cytosol] + tyrosine [extracellular] => glycine [extracellular] + tyrosine [cytosol] | several | - | SLC7A5 | 14770309, 14770310 Closed in the default model.
MAR05591 | glycine [extracellular] + Na+ [extracellular] + tryptophan [cytosol] => glycine [cytosol] + Na+ [cytosol] + tryptophan [extracellular] | several | - | SLC7A6 or SLC7A5 | 14770309, 14770310
MAR05466 | glycine [cytosol] + leucine [extracellular] => glycine [extracellular] + leucine [cytosol] | several | - | SLC7A5 | 14770309, 14770310 Closed in the default model.
MAR05592 | glycine [extracellular] + Na+ [extracellular] + phenylalanine [cytosol] => glycine [cytosol] + Na+ [cytosol] + phenylalanine [extracellular] | several | - | SLC7A6 or SLC7A5 | 14770309, 14770310
MAR05467 | glycine [cytosol] + proline [extracellular] => glycine [extracellular] + proline [cytosol] | several | - | SLC7A5 | 14770309, 14770310 Closed in the default model.
MAR05593 | glycine [extracellular] + Na+ [extracellular] + tyrosine [cytosol] => glycine [cytosol] + Na+ [cytosol] + tyrosine [extracellular] | several | - | SLC7A6 or SLC7A5 | 14770309, 14770310
MAR05469 | glycine [cytosol] + valine [extracellular] => glycine [extracellular] + valine [cytosol] | several | - | SLC7A5 | 14770309, 14770310 Closed in the default model.
MAR05595 | glycine [extracellular] + leucine [cytosol] + Na+ [extracellular] => glycine [cytosol] + leucine [extracellular] + Na+ [cytosol] | several | - | SLC7A6 or SLC7A5 | 14770309, 14770310
MAR05470 | glycine [cytosol] + threonine [extracellular] => glycine [extracellular] + threonine [cytosol] | several | - | SLC7A5 or SLC7A10 or SLC3A2 | 14770309, 14770310 Closed in the default model.
MAR05596 | glycine [extracellular] + Na+ [extracellular] + proline [cytosol] => glycine [cytosol] + Na+ [cytosol] + proline [extracellular] | several | - | SLC7A6 or SLC7A5 | 14770309, 14770310
MAR05632 | glycine [cytosol] + Na+ [extracellular] + serine [extracellular] => glycine [extracellular] + Na+ [cytosol] + serine [cytosol] | several | - | SLC7A6 or SLC7A5 | 14770309, 14770310
MAR05598 | glycine [extracellular] + Na+ [extracellular] + valine [cytosol] => glycine [cytosol] + Na+ [cytosol] + valine [extracellular] | several | - | SLC7A6 or SLC7A5 | 14770309, 14770310
MAR05647 | glycine [cytosol] + methionine [extracellular] + Na+ [extracellular] => glycine [extracellular] + methionine [cytosol] + Na+ [cytosol] | several | - | SLC7A6 or SLC7A5 | 14770309, 14770310
MAR05599 | glycine [extracellular] + Na+ [extracellular] + threonine [cytosol] => glycine [cytosol] + Na+ [cytosol] + threonine [extracellular] | several | - | SLC7A6 or SLC7A5 | 14770309, 14770310
MAR05662 | glycine [cytosol] + Na+ [extracellular] + tryptophan [extracellular] => glycine [extracellular] + Na+ [cytosol] + tryptophan [cytosol] | several | - | SLC7A6 or SLC7A5 | 14770309, 14770310
MAR05600 | glycine [extracellular] + homoserine [cytosol] + Na+ [extracellular] => glycine [cytosol] + homoserine [extracellular] + Na+ [cytosol] | several | - | SLC7A6 or SLC7A5 | 14770309, 14770310
MAR05677 | glycine [cytosol] + Na+ [extracellular] + phenylalanine [extracellular] => glycine [extracellular] + Na+ [cytosol] + phenylalanine [cytosol] | several | - | SLC7A6 | 14770309, 14770310
MAR05601 | glycine [extracellular] + isoleucine [cytosol] + Na+ [extracellular] => glycine [cytosol] + isoleucine [extracellular] + Na+ [cytosol] | several | - | SLC7A6 or SLC7A5 | 14770309, 14770310
MAR05692 | glycine [cytosol] + Na+ [extracellular] + tyrosine [extracellular] => glycine [extracellular] + Na+ [cytosol] + tyrosine [cytosol] | several | - | SLC7A6 | 14770309, 14770310
MAR05827 | glycine [extracellular] + lysine [cytosol] + Na+ [extracellular] => glycine [cytosol] + lysine [extracellular] + Na+ [cytosol] | several | - | SLC7A6 | 14770309, 14770310
MAR05722 | glycine [cytosol] + leucine [extracellular] + Na+ [extracellular] => glycine [extracellular] + leucine [cytosol] + Na+ [cytosol] | several | - | SLC7A6 | 14770309, 14770310
MAR05829 | glycine [extracellular] + Na+ [extracellular] + ornithine [cytosol] => glycine [cytosol] + Na+ [cytosol] + ornithine [extracellular] | several | - | SLC7A6 | 14770309, 14770310
MAR05737 | glycine [cytosol] + Na+ [extracellular] + proline [extracellular] => glycine [extracellular] + Na+ [cytosol] + proline [cytosol] | several | - | SLC7A6 | 14770309, 14770310
MAR05830 | glycine [extracellular] + histidine [cytosol] + Na+ [extracellular] => glycine [cytosol] + histidine [extracellular] + Na+ [cytosol] | several | - | SLC7A6 | 14770309, 14770310
MAR05767 | glycine [cytosol] + Na+ [extracellular] + valine [extracellular] => glycine [extracellular] + Na+ [cytosol] + valine [cytosol] | several | - | SLC7A6 | 14770309, 14770310
MAR05831 | citrulline [cytosol] + glycine [extracellular] + Na+ [extracellular] => citrulline [extracellular] + glycine [cytosol] + Na+ [cytosol] | several | - | SLC7A6 | 14770309, 14770310
MAR04995 | citrulline [extracellular] + H+ [extracellular] + ornithine [cytosol] => citrulline [cytosol] + H+ [cytosol] + ornithine [extracellular] | several | - | - | 14770309, 14770310 Closed in the default model.
MAR04849 | citrulline [cytosol] => citrulline [extracellular] | several | - | SLC7A2 | 14770310, 11004451, 15465786, 16082501, 17466261, 7718542, 10049700, 10072483, 10391915, 10574970, 11311135, 11389679, 11557028, 11564694, 11742812, 11827462, 12117417, 12824232, 14574404, 7690540, 9751058, 9759917, 12883891, 16288981, 1904693, 4424190, 6432599, 9868191 Closed in the default model.
MAR05581 | citrulline [cytosol] + lysine [extracellular] <=> citrulline [extracellular] + lysine [cytosol] | several | - | SLC7A6 or SLC7A5 | 14770309, 14770310
MAR05586 | citrulline [cytosol] + histidine [extracellular] <=> citrulline [extracellular] + histidine [cytosol] | several | - | SLC7A6 or SLC7A5 | 14770309, 14770310
MAR05971 | citrulline [extracellular] + glycine [cytosol] => citrulline [cytosol] + glycine [extracellular] | several | - | SLC7A9 and SLC7A6 and SLC3A1 | 14770309, 14770310 Closed in the default model.
MAR05841 | citrulline [cytosol] + glutamine [extracellular] + Na+ [extracellular] => citrulline [extracellular] + glutamine [cytosol] + Na+ [cytosol] | several | - | SLC7A6 | 14770309, 14770310
MAR05972 | alanine [cytosol] + citrulline [extracellular] => alanine [extracellular] + citrulline [cytosol] | several | - | SLC7A9 and SLC7A6 and SLC3A1 | 14770309, 14770310 Closed in the default model.
MAR05846 | citrulline [cytosol] + Na+ [extracellular] + serine [extracellular] => citrulline [extracellular] + Na+ [cytosol] + serine [cytosol] | several | - | SLC7A6 | 14770309, 14770310
MAR05973 | citrulline [extracellular] + glutamine [cytosol] => citrulline [cytosol] + glutamine [extracellular] | several | - | SLC7A9 and SLC7A6 and SLC3A1 | 14770309, 14770310 Closed in the default model.
MAR05851 | citrulline [cytosol] + methionine [extracellular] + Na+ [extracellular] => citrulline [extracellular] + methionine [cytosol] + Na+ [cytosol] | several | - | SLC7A6 | 14770309, 14770310
MAR05974 | citrulline [extracellular] + serine [cytosol] => citrulline [cytosol] + serine [extracellular] | several | - | SLC7A9 and SLC7A6 and SLC3A1 | 14770309, 14770310 Closed in the default model.
MAR05856 | citrulline [cytosol] + Na+ [extracellular] + tryptophan [extracellular] => citrulline [extracellular] + Na+ [cytosol] + tryptophan [cytosol] | several | - | SLC7A6 | 14770309, 14770310
MAR05975 | citrulline [extracellular] + methionine [cytosol] => citrulline [cytosol] + methionine [extracellular] | several | - | SLC7A9 and SLC7A6 and SLC3A1 | 14770309, 14770310 Closed in the default model.
MAR05861 | citrulline [cytosol] + Na+ [extracellular] + phenylalanine [extracellular] => citrulline [extracellular] + Na+ [cytosol] + phenylalanine [cytosol] | several | - | SLC7A6 | 14770309, 14770310
MAR05976 | citrulline [extracellular] + tryptophan [cytosol] => citrulline [cytosol] + tryptophan [extracellular] | several | - | SLC7A9 and SLC7A6 and SLC3A1 | 14770309, 14770310 Closed in the default model.
MAR05866 | citrulline [cytosol] + Na+ [extracellular] + tyrosine [extracellular] => citrulline [extracellular] + Na+ [cytosol] + tyrosine [cytosol] | several | - | SLC7A6 | 14770309, 14770310
MAR05977 | citrulline [extracellular] + phenylalanine [cytosol] => citrulline [cytosol] + phenylalanine [extracellular] | several | - | SLC7A9 and SLC7A6 and SLC3A1 | 14770309, 14770310 Closed in the default model.
MAR05871 | citrulline [cytosol] + cysteine [extracellular] + Na+ [extracellular] => citrulline [extracellular] + cysteine [cytosol] + Na+ [cytosol] | several | - | SLC7A6 | 14770309, 14770310

Subsystem: Transport reactions